Pathway: Benzoate degradation - Bacillus sp. 1NLA3E
KEGG pathway baci00362
Organism: Bacillus sp. 1NLA3E (Prokaryotes > Bacteria > Bacilli > Bacillus)
Projected from a reference pathway through KEGG orthologs, so not all of it need apply to this organism.
Class: Metabolism > Xenobiotics biodegradation and metabolism

Catechol meta-cleavage, catechol => acetyl-CoA / 4-methylcatechol => propanoyl-CoA (module M00569, complete in this genome)
Step 1: Catechol => 2-Hydroxymuconate semialdehyde. Catechol + Oxygen <=> 2-Hydroxymuconate semialdehyde (R00816, EC 1.13.11.2). Catalysed by catechol 2,3-dioxygenase: B1NLA3E_08420, B1NLA3E_09260.
Step 2: 2-Hydroxymuconate semialdehyde => 2-Hydroxymuconate. 2-Hydroxymuconate semialdehyde + NAD+ + H2O <=> 2-Hydroxymuconate + NADH + H+ (R02762, EC 1.2.1.85). Catalysed by aminomuconate-semialdehyde/2-hydroxymuconate-6-semialdehyde dehydrogenase: B1NLA3E_08450, B1NLA3E_09290.
Step 3: 2-Hydroxymuconate <=> gamma-Oxalocrotonate (R03966, EC 5.3.2.6). Catalysed by 4-oxalocrotonate tautomerase: B1NLA3E_08445, B1NLA3E_09305, B1NLA3E_13495, B1NLA3E_13560, B1NLA3E_14310, B1NLA3E_21730.
Step 4: gamma-Oxalocrotonate => 2-Hydroxy-2,4-pentadienoate. gamma-Oxalocrotonate <=> 2-Hydroxy-2,4-pentadienoate + CO2 (R02602, EC 4.1.1.77). Catalysed by 2-oxo-3-hexenedioate decarboxylase: B1NLA3E_08440, B1NLA3E_09300.
  Alternative to steps 2-4: 2-Hydroxymuconate semialdehyde => 2-Hydroxy-2,4-pentadienoate. 2-Hydroxy-2,4-pentadienoate + Formate <=> 2-Hydroxymuconate semialdehyde + H2O (R02604, EC 3.7.1.9). Catalysed by 2-hydroxymuconate-semialdehyde hydrolase: B1NLA3E_01490, B1NLA3E_14010.
Step 5: 2-Hydroxy-2,4-pentadienoate => 4-Hydroxy-2-oxopentanoate. 2-Hydroxy-2,4-pentadienoate + H2O <=> 4-Hydroxy-2-oxopentanoate (R02601, EC 4.2.1.80). Catalysed by 2-keto-4-pentenoate hydratase: B1NLA3E_08425, B1NLA3E_09295, B1NLA3E_13980.
Step 6: 4-Hydroxy-2-oxopentanoate => Pyruvate + Acetaldehyde. Acetaldehyde + Pyruvate <=> 4-Hydroxy-2-oxopentanoate (R00750, EC 4.1.3.39). Catalysed by 4-hydroxy 2-oxovalerate aldolase: B1NLA3E_08435, B1NLA3E_09195, B1NLA3E_11305, B1NLA3E_13970.
Step 7: Acetaldehyde <=> Acetyl-CoA. Acetaldehyde + CoA + NAD+ <=> Acetyl-CoA + NADH + H+ (R00228, EC 1.2.1.10). Catalysed by acetaldehyde/propanal dehydrogenase: B1NLA3E_08430, B1NLA3E_09190, B1NLA3E_13975.
Step 8: New starting compound: 4-Methylcatechol => 2-Hydroxy-5-methyl-cis,cis-muconic semialdehyde. 4-Methylcatechol + Oxygen <=> 2-Hydroxy-5-methyl-cis,cis-muconic semialdehyde (R05295, EC 1.13.11.2). Catalysed by catechol 2,3-dioxygenase: B1NLA3E_08420, B1NLA3E_09260.
Step 9: 2-Hydroxy-5-methyl-cis,cis-muconic semialdehyde => 2-Hydroxy-5-methyl-cis,cis-muconate. 2-Hydroxy-5-methyl-cis,cis-muconic semialdehyde + NAD+ + H2O <=> 2-Hydroxy-5-methyl-cis,cis-muconate + NADH + H+ (R05353, EC 1.2.1.85). Catalysed by aminomuconate-semialdehyde/2-hydroxymuconate-6-semialdehyde dehydrogenase: B1NLA3E_08450, B1NLA3E_09290.
Step 10: 2-Hydroxy-5-methyl-cis,cis-muconate <=> 2-Oxo-5-methyl-cis-muconate (R05389, EC 5.3.2.6). Catalysed by 4-oxalocrotonate tautomerase: B1NLA3E_08445, B1NLA3E_09305, B1NLA3E_13495, B1NLA3E_13560, B1NLA3E_14310, B1NLA3E_21730.
Step 11: 2-Oxo-5-methyl-cis-muconate => 2-Hydroxy-cis-hex-2,4-dienoate. 2-Oxo-5-methyl-cis-muconate <=> 2-Hydroxy-cis-hex-2,4-dienoate + CO2 (R05374, EC 4.1.1.77). Catalysed by 2-oxo-3-hexenedioate decarboxylase: B1NLA3E_08440, B1NLA3E_09300.
  Alternative to steps 9-11: 2-Hydroxy-5-methyl-cis,cis-muconic semialdehyde => 2-Hydroxy-cis-hex-2,4-dienoate. 2-Hydroxy-5-methyl-cis,cis-muconic semialdehyde + H2O <=> Formate + 2-Hydroxy-cis-hex-2,4-dienoate (R05865, EC 3.7.1.9). Catalysed by 2-hydroxymuconate-semialdehyde hydrolase: B1NLA3E_01490, B1NLA3E_14010.
Step 12: 2-Hydroxy-cis-hex-2,4-dienoate => 4-Hydroxy-2-oxohexanoic acid. Reaction R05864. No gene is listed for this step.
Step 13: 4-Hydroxy-2-oxohexanoic acid => Pyruvate + Propanal. Reaction R05298. No gene is listed for this step.
Step 14: Propanal => Propanoyl-CoA. Propanal + NAD+ + CoA <=> Propanoyl-CoA + NADH + H+ (R09097, EC 1.2.1.87). Catalysed by acetaldehyde/propanal dehydrogenase: B1NLA3E_08430, B1NLA3E_09190, B1NLA3E_13975.

Further reactions
  2-Oxo-2,3-dihydrofuran-5-acetate => 3-Oxoadipate. 2-Oxo-2,3-dihydrofuran-5-acetate + H2O <=> 3-Oxoadipate (R02991, EC 3.1.1.24). Catalysed by 3-oxoadipate enol-lactonase: B1NLA3E_01840.
  Benzene => Phenol. Benzene + Oxygen + NADH + H+ <=> Phenol + NAD+ + H2O (R10042, EC 1.14.13.244). Catalysed by phenol/toluene 2-monooxygenase (NADH) P3/A3: B1NLA3E_08465; phenol/toluene 2-monooxygenase (NADH) P1/A1: B1NLA3E_08455; phenol/toluene 2-monooxygenase (NADH) P2/A2: B1NLA3E_08460.
  Phenol => Catechol. Phenol + Oxygen + NADH + H+ <=> Catechol + NAD+ + H2O (R10043, EC 1.14.13.244). Catalysed by phenol/toluene 2-monooxygenase (NADH) P3/A3: B1NLA3E_08465; phenol/toluene 2-monooxygenase (NADH) P1/A1: B1NLA3E_08455; phenol/toluene 2-monooxygenase (NADH) P2/A2: B1NLA3E_08460.
  Cyclohexane-1-carboxylate => trans-4-Hydroxycyclohexanecarboxylate. Cyclohexane-1-carboxylate + 2 Reduced ferredoxin + Oxygen + 2 H+ <=> trans-4-Hydroxycyclohexanecarboxylate + 2 Oxidized ferredoxin + H2O (R13327, EC 1.14.15.40). Catalysed by ferredoxin, 2Fe-2S: B1NLA3E_07665.
  3-Oxoadipyl-CoA => Succinyl-CoA + Acetyl-CoA. Succinyl-CoA + Acetyl-CoA <=> CoA + 3-Oxoadipyl-CoA (R00829, EC 2.3.1.16). Catalysed by acetyl-CoA acyltransferase: B1NLA3E_18815.
  2-Carboxy-2,5-dihydro-5-oxofuran-2-acetate <=> 2-Oxo-2,3-dihydrofuran-5-acetate. 2-Carboxy-2,5-dihydro-5-oxofuran-2-acetate <=> 2-Oxo-2,3-dihydrofuran-5-acetate + CO2 (R03470, EC 4.1.1.44). Catalysed by 4-carboxymuconolactone decarboxylase: B1NLA3E_13295, B1NLA3E_13925.
  3-Hydroxypimeloyl-CoA => 3-Oxopimeloyl-CoA. 3-Hydroxypimeloyl-CoA + NAD+ <=> 3-Oxopimeloyl-CoA + NADH + H+ (R05305, EC 1.1.1.35). Catalysed by 3-hydroxyacyl-CoA dehydrogenase: B1NLA3E_18820.
  3-Oxopimeloyl-CoA => Glutaryl-CoA. 3-Oxopimeloyl-CoA + CoA <=> Glutaryl-CoA + Acetyl-CoA (R05586, EC 2.3.1.16). Catalysed by acetyl-CoA acyltransferase: B1NLA3E_18815.
  Crotonoyl-CoA => (S)-3-Hydroxybutanoyl-CoA. (S)-3-Hydroxybutanoyl-CoA <=> Crotonoyl-CoA + H2O (R03026, EC 4.2.1.17). Catalysed by enoyl-CoA hydratase: B1NLA3E_16985.
  (S)-3-Hydroxybutanoyl-CoA => Acetoacetyl-CoA. (S)-3-Hydroxybutanoyl-CoA + NADP+ <=> Acetoacetyl-CoA + NADPH + H+ (R01976, EC 1.1.1.157). Catalysed by 3-hydroxybutyryl-CoA dehydrogenase: B1NLA3E_21660.
  Acetoacetyl-CoA => Acetyl-CoA. 2 Acetyl-CoA <=> CoA + Acetoacetyl-CoA (R00238, EC 2.3.1.16, 2.3.1.9). Catalysed by acetyl-CoA C-acetyltransferase: B1NLA3E_20505, B1NLA3E_21665; acetyl-CoA acyltransferase: B1NLA3E_18815.
  Glutaryl-CoA => Glutaconyl-1-CoA. Glutaryl-CoA + Acceptor <=> Glutaconyl-1-CoA + Reduced acceptor (R05579, EC 1.3.99.32). Catalysed by glutaryl-CoA dehydrogenase (non-decarboxylating): B1NLA3E_10900.
  2,3-Dihydroxybenzoate => 3-Carboxy-2-hydroxymuconate semialdehyde. 2,3-Dihydroxybenzoate + Oxygen <=> 3-Carboxy-2-hydroxymuconate semialdehyde (R01507, EC 1.13.11.14). Catalysed by 2,3-dihydroxy-p-cumate/2,3-dihydroxybenzoate 3,4-dioxygenase: B1NLA3E_13985.
  3-Sulfocatechol => 2-Hydroxymuconate. 3-Sulfocatechol + Oxygen + H2O <=> 2-Hydroxymuconate + Sulfite (R07795, EC 1.13.11.2). Catalysed by catechol 2,3-dioxygenase: B1NLA3E_08420, B1NLA3E_09260.

Modules complete in this genome
  Catechol meta-cleavage, catechol => acetyl-CoA / 4-methylcatechol => propanoyl-CoA (M00569)
